Pathway: Glycerolipid metabolism - Streptococcus pneumoniae P1031 (serotype 1)
KEGG pathway spp00561
Organism: Streptococcus pneumoniae P1031 (serotype 1) (Prokaryotes > Bacteria > Bacilli > Streptococcus)
Projected from a reference pathway through KEGG orthologs, so not all of it need apply to this organism.
Class: Metabolism > Lipid metabolism

Reactions
1-Acyl-sn-glycerol 3-phosphate => Phosphatidate. Phosphatidate + CoA <=> 1-Acyl-sn-glycerol 3-phosphate + Acyl-CoA (R02241, EC 2.3.1.51). Catalysed by 1-acyl-sn-glycerol-3-phosphate acyltransferase: SPP_1645.
Glycerol => sn-Glycerol 3-phosphate. ATP + Glycerol <=> ADP + sn-Glycerol 3-phosphate (R00847, EC 2.7.1.30). Catalysed by glycerol kinase: glpK (SPP_2237).
Acyl phosphate + sn-Glycerol 3-phosphate => 1-Acyl-sn-glycerol 3-phosphate. Acyl phosphate + sn-Glycerol 3-phosphate <=> 1-Acyl-sn-glycerol 3-phosphate + Orthophosphate (R12241, EC 2.3.1.275). Catalysed by acyl phosphate:glycerol-3-phosphate acyltransferase: SPP_0859.
Digalactosyl-diacylglycerol => 1,2-Diacyl-3-beta-D-galactosyl-sn-glycerol. Digalactosyl-diacylglycerol + H2O <=> 1,2-Diacyl-3-beta-D-galactosyl-sn-glycerol + D-Galactose (R04470, EC 3.2.1.22). Catalysed by alpha-galactosidase: SPP_1904.
1,2-Diacyl-sn-glycerol => 1,2-Diacyl-3-alpha-D-glucosyl-sn-glycerol. UDP-glucose + 1,2-Diacyl-sn-glycerol <=> UDP + 1,2-Diacyl-3-alpha-D-glucosyl-sn-glycerol (R10850, EC 2.4.1.337). Catalysed by 1,2-diacylglycerol 3-alpha-glucosyltransferase: SPP_1082.
Glycerol <=> Glycerone. Glycerol + NAD+ <=> Glycerone + NADH + H+ (R01034, EC 1.1.1.6). Catalysed by glycerol dehydrogenase: SPP_0305.
D-Glycerate => 2-Phospho-D-glycerate. D-Glycerate + ATP <=> 2-Phospho-D-glycerate + ADP (R08572, EC 2.7.1.165). Catalysed by glycerate 2-kinase: SPP_1132.
Acyl-[acyl-carrier protein] => Acyl phosphate. Acyl-[acyl-carrier protein] + Orthophosphate <=> Acyl phosphate + Acyl-carrier protein (R12240, EC 2.3.1.274). Catalysed by phosphate acyltransferase: plsX (SPP_0101).
